One subsystem of AGORA2 Streptococcus agalactiae BSU260, a genome-scale metabolic model of Streptococcus agalactiae BSU260, version 2.01: 18 reactions and 3 genes.

reaction | equation | compartment | EC | gene rule | PMID
Chorismate pyruvate lyase | chorismate => 4-hydroxybenzoate + Pyruvate | cytosol | 4.1.3.40 | - | -
Hydroxybenzoate octaprenyltransferase | 4-hydroxybenzoate + all-trans-Octaprenyl diphosphate => 3-Octaprenyl-4-hydroxybenzoate + Diphosphate | cytosol | 2.5.1.39 | - | -
Octaprenyl-hydroxybenzoate decarboxylase | 3-Octaprenyl-4-hydroxybenzoate + H+ => 2-Octaprenylphenol + CO2 | cytosol | 4.1.1.- | - | -
2-Octaprenylphenol hydroxylase (anaerobic) | 2-Octaprenylphenol + 2 ATP + 3 H2O + NAD+ => 2-Octaprenyl-6-hydroxyphenol + 2 ADP + 3 H+ + NADH + 2 phosphate | cytosol | - | - | -
2-octaprenyl-6-hydroxyphenol methylase | 2-Octaprenyl-6-hydroxyphenol + S-Adenosyl-L-methionine => 2-Octaprenyl-6-methoxyphenol + S-Adenosyl-L-homocysteine + H+ | cytosol | 2.1.1.222, 2.1.1.64 | - | -
2-octaprenyl-6-methoxyphenol hydroxylase (anaerobic) | 2-Octaprenyl-6-methoxyphenol + 2 ATP + 3 H2O + NAD+ => 2-Octaprenyl-6-methoxy-1,4-benzoquinol + 2 ADP + 3 H+ + NADH + 2 phosphate | cytosol | 1.14.13.- | - | -
2-Octaprenyl-6-methoxy-benzoquinol methylase | 2-Octaprenyl-6-methoxy-1,4-benzoquinol + S-Adenosyl-L-methionine => 2-Octaprenyl-3-methyl-6-methoxy- 1,4-benzoquinol + S-Adenosyl-L-homocysteine + H+ | cytosol | 2.1.1.201 | - | -
2-Octaprenyl-3-methyl-6-methoxy-1,4-benzoquinol hydroxylase (anaerobic) | 2-Octaprenyl-3-methyl-6-methoxy- 1,4-benzoquinol + 2 ATP + 3 H2O + NAD+ => 2-Octaprenyl-3-methyl-5-hydroxy-6-methoxy-1,4-benzoquinol + 2 ADP + 3 H+ + NADH + 2 phosphate | cytosol | 1.14.13.- | - | -
3-Dimethylubiquinonol 3-methyltransferase | 2-Octaprenyl-3-methyl-5-hydroxy-6-methoxy-1,4-benzoquinol + S-Adenosyl-L-methionine => S-Adenosyl-L-homocysteine + H+ + Ubiquinol-8 | cytosol | 2.1.1.64 | - | -
S-adenosylmethione:2-demthylmenaquinone methyltransferase (menaquinone 7), reversed | S-Adenosyl-L-homocysteine + H+ + Menaquinone 7 => 2-Demethylmenaquinone 7 + S-Adenosyl-L-methionine | cytosol | 2.1.1.163 | - | -
1,4-dihydroxy-2-naphthoate polyprenyltransferase | 2-Demethylmenaquinone 7 + CO2 + NADH + Diphosphate => 1,4-Dihydroxy-2-naphthoate + all-trans-Heptaprenyl diphosphate + NAD+ | cytosol | 2.5.1.74 | - | -
1,4-dihydroxy-2-naphthoate octaprenyltransferase | 1,4-Dihydroxy-2-naphthoate + all-trans-Octaprenyl diphosphate => 2-Demethylmenaquinone 8 + CO2 + H+ + Diphosphate | cytosol | - | 1105231.3.1783.peg | -
S-adenosylmethione:2-demthylmenaquinone methyltransferase (menaquinone 8) | 2-Demethylmenaquinone 8 + S-Adenosyl-L-methionine <=> S-Adenosyl-L-homocysteine + H+ + Menaquinone 8 | cytosol | - | 1105231.3.773.peg or 1105231.3.775.peg | -
2 succinyl 6 hydroxy 2 4 cyclohexadiene 1 carboxylate synthase | 2-Oxoglutarate + H+ + Isochorismate <=> 2-Succinyl-6-hydroxy-2,4-cyclohexadiene-1-carboxylate + CO2 + Pyruvate | cytosol | 4.2.99.20, 2.2.1.9 | - | -
O-succinylbenzoate-CoA synthase | 2-Succinyl-6-hydroxy-2,4-cyclohexadiene-1-carboxylate => H2O + o-Succinylbenzoate | cytosol | 4.2.1.- | - | -
o-succinylbenzoate-CoA ligase | ATP + CoA + o-Succinylbenzoate => AMP + Diphosphate + O-Succinylbenzoyl-CoA | cytosol | 6.2.1.26 | - | -
naphthoate synthase | O-Succinylbenzoyl-CoA => CoA + 1,4-Dihydroxy-2-naphthoate | cytosol | 4.1.3.36 | - | -
isochorismate synthase | chorismate <=> Isochorismate | cytosol | 5.4.99.6 | - | -

Genes: 1105231.3.773.peg, 1105231.3.775.peg, 1105231.3.1783.peg

Subsystem: Ubiquinone and other terpenoid-quinone biosynthesis